Pathway: 2-Oxocarboxylic acid metabolism - Staphylococcus caprae
KEGG pathway scar01210
Organism: Staphylococcus caprae (Prokaryotes > Bacteria > Bacilli > Staphylococcus)
The steps and any description are KEGG's general ones. This genome's genes are matched to them by orthology.
Class: Pathway map

2-Oxocarboxylic acids, also called 2-oxo acids and alpha-keto acids, are the most elementary set of metabolites that includes pyruvate (2-oxopropanoate), 2-oxobutanoate, oxaloacetate (2-oxosuccinate) and 2-oxoglutarate. This diagram illustrates the architecture of chain extension and modification reaction modules for 2-oxocarboxylic acids. The chain extension module RM001 is a tricarboxylic pathway where acetyl-CoA derived carbon is used to extend the chain length by one. The chain modification modules RM002 (including RM032) and RM033, together with a reductive amination step (RC00006 or RC00036), generate basic and branched-chain amino acids, respectively. The modification module RM030 is used in the biosynthesis of glucosinolates, a class of plant secondary metabolites, for conversion to oxime followed by addition of thio-glucose moiety. Furthermore, the chain extension from 2-oxoadipate to 2-oxosuberate is followed by coenzyme B biosynthesis in methonogenic archaea.

## Valine/isoleucine biosynthesis, pyruvate => valine / 2-oxobutanoate => isoleucine (module M00019, complete in this genome)
(1) Pyruvate => (S)-2-Acetolactate. (S)-2-Acetolactate + CO2 <=> 2 Pyruvate (R00226, EC 2.2.1.6). Catalysed by acetolactate synthase I/II/III large subunit: alsS (DWB96_01765), ilvB (DWB96_04395); acetolactate synthase I/III small subunit: DWB96_04390.
(2) (S)-2-Acetolactate <=> 3-Hydroxy-3-methyl-2-oxobutanoic acid (R05071, EC 1.1.1.86). Catalysed by ketol-acid reductoisomerase: DWB96_04385.
(3) 3-Hydroxy-3-methyl-2-oxobutanoic acid => (R)-2,3-Dihydroxy-3-methylbutanoate. (R)-2,3-Dihydroxy-3-methylbutanoate + NADP+ <=> 3-Hydroxy-3-methyl-2-oxobutanoic acid + NADPH + H+ (R04440, EC 1.1.1.86). Catalysed by ketol-acid reductoisomerase: DWB96_04385.
- Alternative to steps 2-3: (S)-2-Acetolactate => (R)-2,3-Dihydroxy-3-methylbutanoate. (R)-2,3-Dihydroxy-3-methylbutanoate + NADP+ <=> (S)-2-Acetolactate + NADPH + H+ (R04439, EC 1.1.1.86). Catalysed by ketol-acid reductoisomerase: DWB96_04385.
(4) (R)-2,3-Dihydroxy-3-methylbutanoate => 3-Methyl-2-oxobutanoic acid. (R)-2,3-Dihydroxy-3-methylbutanoate <=> 3-Methyl-2-oxobutanoic acid + H2O (R04441, EC 4.2.1.9). Catalysed by dihydroxy-acid dehydratase: ilvD (DWB96_04400).
(5) 3-Methyl-2-oxobutanoic acid <=> L-Valine. L-Valine + 2-Oxoglutarate <=> 3-Methyl-2-oxobutanoic acid + L-Glutamate (R01214, EC 2.6.1.42). Catalysed by branched-chain amino acid aminotransferase: DWB96_11750.
(6) New starting compound: 2-Oxobutanoate => (S)-2-Aceto-2-hydroxybutanoate. Pyruvate + 2-Oxobutanoate <=> (S)-2-Aceto-2-hydroxybutanoate + CO2 (R08648, EC 2.2.1.6). Catalysed by acetolactate synthase I/II/III large subunit: alsS, ilvB; acetolactate synthase I/III small subunit: DWB96_04390.
(7) (S)-2-Aceto-2-hydroxybutanoate <=> (R)-3-Hydroxy-3-methyl-2-oxopentanoate (R05069, EC 1.1.1.86). Catalysed by ketol-acid reductoisomerase: DWB96_04385.
(8) (R)-3-Hydroxy-3-methyl-2-oxopentanoate => (R)-2,3-Dihydroxy-3-methylpentanoate. (R)-2,3-Dihydroxy-3-methylpentanoate + NADP+ <=> (R)-3-Hydroxy-3-methyl-2-oxopentanoate + NADPH + H+ (R05068, EC 1.1.1.86). Catalysed by ketol-acid reductoisomerase: DWB96_04385.
(9) (R)-2,3-Dihydroxy-3-methylpentanoate => (S)-3-Methyl-2-oxopentanoic acid. (R)-2,3-Dihydroxy-3-methylpentanoate <=> (S)-3-Methyl-2-oxopentanoic acid + H2O (R05070, EC 4.2.1.9). Catalysed by dihydroxy-acid dehydratase: ilvD.
(10) (S)-3-Methyl-2-oxopentanoic acid <=> L-Isoleucine. L-Isoleucine + 2-Oxoglutarate <=> (S)-3-Methyl-2-oxopentanoic acid + L-Glutamate (R02199, EC 2.6.1.42). Catalysed by branched-chain amino acid aminotransferase: DWB96_11750.

## Citrate cycle, first carbon oxidation, oxaloacetate => 2-oxoglutarate (module M00010, complete in this genome)
(1) Oxaloacetate + Acetyl-CoA => Citrate. Citrate + CoA <=> Acetyl-CoA + H2O + Oxaloacetate (R00351, EC 2.3.3.1). Catalysed by citrate synthase: DWB96_05915.
(2) Citrate => Isocitrate. Citrate <=> cis-Aconitate + H2O (R01325, EC 4.2.1.3). Catalysed by aconitate hydratase: acnA (DWB96_07625). Then: Isocitrate <=> cis-Aconitate + H2O (R01900, EC 4.2.1.3). Catalysed by aconitate hydratase: acnA. Alternatively: Citrate <=> Isocitrate (R01324, EC 4.2.1.3). Catalysed by aconitate hydratase: acnA.
(3) Isocitrate => 2-Oxoglutarate. Isocitrate + NADP+ <=> Oxalosuccinate + NADPH + H+ (R01899, EC 1.1.1.42). Catalysed by isocitrate dehydrogenase: DWB96_05920. Then: Oxalosuccinate <=> 2-Oxoglutarate + CO2 (R00268, EC 1.1.1.42). Catalysed by isocitrate dehydrogenase: DWB96_05920. Alternatively: Isocitrate + NADP+ <=> 2-Oxoglutarate + CO2 + NADPH + H+ (R00267, EC 1.1.1.42). Catalysed by isocitrate dehydrogenase: DWB96_05920.

## Leucine biosynthesis, 2-oxoisovalerate => 2-oxoisocaproate (module M00432, complete in this genome)
(1) 3-Methyl-2-oxobutanoic acid + Acetyl-CoA => alpha-Isopropylmalate. alpha-Isopropylmalate + CoA <=> Acetyl-CoA + 3-Methyl-2-oxobutanoic acid + H2O (R01213, EC 2.3.3.13). Catalysed by 2-isopropylmalate synthase: DWB96_04380.
(2) alpha-Isopropylmalate => (2R,3S)-3-Isopropylmalate. alpha-Isopropylmalate <=> 2-Isopropylmaleate + H2O (R03968, EC 4.2.1.33). Catalysed by 3-isopropylmalate/(R)-2-methylmalate dehydratase large subunit: leuC (DWB96_04370); 3-isopropylmalate/(R)-2-methylmalate dehydratase small subunit: leuD (DWB96_04365). Then: (2R,3S)-3-Isopropylmalate <=> 2-Isopropylmaleate + H2O (R04001, EC 4.2.1.33). Catalysed by 3-isopropylmalate/(R)-2-methylmalate dehydratase large subunit: leuC; 3-isopropylmalate/(R)-2-methylmalate dehydratase small subunit: leuD.
(3) (2R,3S)-3-Isopropylmalate => 4-Methyl-2-oxopentanoate. (2R,3S)-3-Isopropylmalate + NAD+ <=> (2S)-2-Isopropyl-3-oxosuccinate + NADH + H+ (R04426, EC 1.1.1.85). Catalysed by 3-isopropylmalate dehydrogenase: leuB (DWB96_04375). Then: 4-Methyl-2-oxopentanoate + CO2 <=> (2S)-2-Isopropyl-3-oxosuccinate (R01652). Non-enzymatic.

## Ornithine biosynthesis, glutamate => ornithine (module M00028, partly present)
(1) L-Glutamate => N-Acetyl-L-glutamate. Acetyl-CoA + L-Glutamate <=> CoA + N-Acetyl-L-glutamate (R00259, EC 2.3.1.1). Catalysed by glutamate N-acetyltransferase / amino-acid N-acetyltransferase: DWB96_06680.
(2) N-Acetyl-L-glutamate => N-Acetyl-L-glutamate 5-phosphate. ATP + N-Acetyl-L-glutamate <=> ADP + N-Acetyl-L-glutamate 5-phosphate (R02649, EC 2.7.2.8). Catalysed by acetylglutamate kinase: argB (DWB96_06685).
(3) N-Acetyl-L-glutamate 5-phosphate => N-Acetyl-L-glutamate 5-semialdehyde. N-Acetyl-L-glutamate 5-semialdehyde + Orthophosphate + NADP+ <=> N-Acetyl-L-glutamate 5-phosphate + NADPH + H+ (R03443, EC 1.2.1.38). Catalysed by N-acetyl-gamma-glutamyl-phosphate reductase: DWB96_06675.
(4) N-Acetyl-L-glutamate 5-semialdehyde => N-Acetylornithine. Reaction R02283. No gene is listed for this step.
(5) N-Acetylornithine => L-Ornithine. N-Acetylornithine + L-Glutamate <=> L-Ornithine + N-Acetyl-L-glutamate (R02282, EC 2.3.1.35). Catalysed by glutamate N-acetyltransferase / amino-acid N-acetyltransferase: DWB96_06680.

## Isoleucine biosynthesis, pyruvate => 2-oxobutanoate (module M00535, partly present)
(1) Pyruvate => (R)-2-Methylmalate. Reaction R07399. No gene is listed for this step.
(2) (R)-2-Methylmalate => 2-Methylmaleate. (R)-2-Methylmalate <=> 2-Methylmaleate + H2O (R03896, EC 4.2.1.35). Catalysed by 3-isopropylmalate/(R)-2-methylmalate dehydratase large subunit: leuC; 3-isopropylmalate/(R)-2-methylmalate dehydratase small subunit: leuD.
(3) 2-Methylmaleate => D-erythro-3-Methylmalate. 2-Methylmaleate + H2O <=> D-erythro-3-Methylmalate (R03898, EC 4.2.1.35). Catalysed by 3-isopropylmalate/(R)-2-methylmalate dehydratase large subunit: leuC; 3-isopropylmalate/(R)-2-methylmalate dehydratase small subunit: leuD.
(4) D-erythro-3-Methylmalate => 2-Oxobutanoate. 2-Oxobutanoate + CO2 + NADH + H+ <=> D-erythro-3-Methylmalate + NAD+ (R00994, EC 1.1.1.85). Catalysed by 3-isopropylmalate dehydrogenase: leuB.

## Further reactions
- L-Aspartate => 4-Phospho-L-aspartate. ATP + L-Aspartate <=> ADP + 4-Phospho-L-aspartate (R00480, EC 2.7.2.4). Catalysed by aspartate kinase: DWB96_07410, DWB96_07735.
- 4-Phospho-L-aspartate => L-Aspartate 4-semialdehyde. L-Aspartate 4-semialdehyde + Orthophosphate + NADP+ <=> 4-Phospho-L-aspartate + NADPH + H+ (R02291, EC 1.2.1.11). Catalysed by aspartate-semialdehyde dehydrogenase: DWB96_07405.
- 2-Oxoglutarate => Succinyl-CoA. 2 Reduced ferredoxin + Succinyl-CoA + CO2 + 2 H+ <=> 2 Oxidized ferredoxin + 2-Oxoglutarate + CoA (R01197, EC 1.2.7.11, 1.2.7.3). Catalysed by 2-oxoglutarate/2-oxoacid ferredoxin oxidoreductase subunit alpha: DWB96_07940; 2-oxoglutarate/2-oxoacid ferredoxin oxidoreductase subunit beta: DWB96_07935.
- 2-Oxoglutarate => Succinyl-CoA. 2-Oxoglutarate + CoA + NAD+ <=> Succinyl-CoA + CO2 + NADH + H+ (R08549, EC 1.2.1.105). Catalysed by 2-oxoglutarate dehydrogenase E1 component: DWB96_07210; dihydrolipoyl dehydrogenase: lpdA (DWB96_06740), lpdA (DWB96_09205); 2-oxoglutarate dehydrogenase E2 component (dihydrolipoamide succinyltransferase): sucB (DWB96_07215).
- 2-Oxoadipate => Glutaryl-CoA. 2-Oxoadipate + CoA + NAD+ <=> Glutaryl-CoA + CO2 + NADH + H+ (R01933, EC 1.2.1.-). Catalysed by dihydrolipoyl dehydrogenase: lpdA; 2-oxoglutarate dehydrogenase E2 component (dihydrolipoamide succinyltransferase): sucB.
- Pyruvate => Acetyl-CoA. Pyruvate + CoA + NAD+ <=> Acetyl-CoA + CO2 + NADH + H+ (R00209, EC 1.2.1.104). Catalysed by pyruvate dehydrogenase E1 component subunit alpha: pdhA (DWB96_09220); pyruvate dehydrogenase E1 component subunit beta: DWB96_09215; dihydrolipoyl dehydrogenase: lpdA; pyruvate dehydrogenase E2 component (dihydrolipoyllysine-residue acetyltransferase): DWB96_09210.
- Pyruvate => Acetyl-CoA. 2 Reduced ferredoxin + Acetyl-CoA + CO2 + 2 H+ <=> 2 Oxidized ferredoxin + Pyruvate + CoA (R01196, EC 1.2.7.11). Catalysed by 2-oxoglutarate/2-oxoacid ferredoxin oxidoreductase subunit alpha: DWB96_07940; 2-oxoglutarate/2-oxoacid ferredoxin oxidoreductase subunit beta: DWB96_07935.
- (S)-2-Acetolactate => (R)-Acetoin. (S)-2-Acetolactate <=> (R)-Acetoin + CO2 (R02948, EC 4.1.1.5). Catalysed by acetolactate decarboxylase: budA (DWB96_01770).
- 3-Methyl-2-oxobutanoic acid => 2-Methylpropanoyl-CoA. 3-Methyl-2-oxobutanoic acid + CoA + NAD+ <=> 2-Methylpropanoyl-CoA + CO2 + NADH + H+ (R01210, EC 1.2.1.25). Catalysed by 2-oxoisovalerate dehydrogenase E1 component subunit alpha: DWB96_06745; 2-oxoisovalerate dehydrogenase E1 component subunit beta: DWB96_06750; dihydrolipoyl dehydrogenase: lpdA; 2-oxoisovalerate dehydrogenase E2 component (dihydrolipoyl transacylase): DWB96_06755.
- 2-Oxobutanoate <=> (S)-2-Aminobutanoate. (S)-2-Aminobutanoate + 2-Oxoglutarate <=> 2-Oxobutanoate + L-Glutamate (R10991, EC 2.6.1.42). Catalysed by branched-chain amino acid aminotransferase: DWB96_11750.
- (S)-3-Methyl-2-oxopentanoic acid => (S)-2-Methylbutanoyl-CoA. (S)-3-Methyl-2-oxopentanoic acid + CoA + NAD+ <=> (S)-2-Methylbutanoyl-CoA + CO2 + NADH + H+ (R03171, EC 1.2.1.25). Catalysed by 2-oxoisovalerate dehydrogenase E1 component subunit alpha: DWB96_06745; 2-oxoisovalerate dehydrogenase E1 component subunit beta: DWB96_06750; dihydrolipoyl dehydrogenase: lpdA; 2-oxoisovalerate dehydrogenase E2 component (dihydrolipoyl transacylase): DWB96_06755.
- alpha-Isopropylmalate => (2R,3S)-3-Isopropylmalate. (2R,3S)-3-Isopropylmalate <=> alpha-Isopropylmalate (R10170, EC 4.2.1.33). Catalysed by 3-isopropylmalate/(R)-2-methylmalate dehydratase large subunit: leuC; 3-isopropylmalate/(R)-2-methylmalate dehydratase small subunit: leuD.
- (2R,3S)-3-Isopropylmalate => 4-Methyl-2-oxopentanoate. (2R,3S)-3-Isopropylmalate + NAD+ <=> 4-Methyl-2-oxopentanoate + CO2 + NADH + H+ (R10052, EC 1.1.1.85). Catalysed by 3-isopropylmalate dehydrogenase: leuB.
- 4-Methyl-2-oxopentanoate <=> L-Leucine. L-Leucine + 2-Oxoglutarate <=> 4-Methyl-2-oxopentanoate + L-Glutamate (R01090, EC 2.6.1.42). Catalysed by branched-chain amino acid aminotransferase: DWB96_11750.
- 4-Methyl-2-oxopentanoate => 3-Methylbutanoyl-CoA. 4-Methyl-2-oxopentanoate + CoA + NAD+ <=> 3-Methylbutanoyl-CoA + CO2 + NADH + H+ (R01651, EC 1.2.1.25). Catalysed by 2-oxoisovalerate dehydrogenase E1 component subunit alpha: DWB96_06745; 2-oxoisovalerate dehydrogenase E1 component subunit beta: DWB96_06750; dihydrolipoyl dehydrogenase: lpdA; 2-oxoisovalerate dehydrogenase E2 component (dihydrolipoyl transacylase): DWB96_06755.
- 2-(2'-Methylthio)ethylmalic acid <=> 3-(2'-Methylthio)ethylmalic acid (R08620, EC 4.2.1.170). Catalysed by 3-isopropylmalate/(R)-2-methylmalate dehydratase large subunit: leuC.
- Links 2-Oxo-5-methylthiopentanoic acid and Homomethionine. 2-Oxo-5-methylthiopentanoic acid + L-Amino acid <=> Homomethionine + 2-Oxo acid (R08622, EC 2.6.1.-). Catalysed by branched-chain amino acid aminotransferase: DWB96_11750.
- 2-(3'-Methylthio)propylmalic acid <=> 3-(3'-Methylthio)propylmalic acid (R08624, EC 4.2.1.170). Catalysed by 3-isopropylmalate/(R)-2-methylmalate dehydratase large subunit: leuC.
- Links 2-Oxo-6-methylthiohexanoic acid and Dihomomethionine. 2-Oxo-6-methylthiohexanoic acid + L-Amino acid <=> Dihomomethionine + 2-Oxo acid (R08626, EC 2.6.1.-). Catalysed by branched-chain amino acid aminotransferase: DWB96_11750.
- 2-(4'-Methylthio)butylmalic acid <=> 3-(4'-Methylthio)butylmalic acid (R08628, EC 4.2.1.170). Catalysed by 3-isopropylmalate/(R)-2-methylmalate dehydratase large subunit: leuC.
- 2-(5'-Methylthio)pentylmalic acid <=> 3-(5'-Methylthio)pentylmalic acid (R08634, EC 4.2.1.170). Catalysed by 3-isopropylmalate/(R)-2-methylmalate dehydratase large subunit: leuC.
- 2-(6'-Methylthio)hexylmalic acid <=> 3-(6'-Methylthio)hexylmalic acid (R08641, EC 4.2.1.170). Catalysed by 3-isopropylmalate/(R)-2-methylmalate dehydratase large subunit: leuC.
- 2-(7'-Methylthio)heptylmalic acid <=> 3-(7'-Methylthio)heptylmalic acid (R08645, EC 4.2.1.170). Catalysed by 3-isopropylmalate/(R)-2-methylmalate dehydratase large subunit: leuC.

## Modules complete in this genome
- Valine/isoleucine biosynthesis, pyruvate => valine / 2-oxobutanoate => isoleucine (M00019)
- Citrate cycle, first carbon oxidation, oxaloacetate => 2-oxoglutarate (M00010)
- Citrate cycle, second carbon oxidation, 2-oxoglutarate => oxaloacetate (M00011)
- Leucine biosynthesis, 2-oxoisovalerate => 2-oxoisocaproate (M00432)
- Pyruvate oxidation, pyruvate => acetyl-CoA (M00307)

## Related pathways
- Citrate cycle (TCA cycle); Arginine biosynthesis; Alanine, aspartate and glutamate metabolism; Glycine, serine and threonine metabolism; Cysteine and methionine metabolism; Valine, leucine and isoleucine biosynthesis; Lysine biosynthesis; Lysine degradation; Pyruvate metabolism; Propanoate metabolism; Methane metabolism
